Nucleotide metabolism - Enterobacter chuandaensis
KEGG pathway echu01232
Organism: Enterobacter chuandaensis (Prokaryotes > Bacteria > Enterobacteria > Enterobacter)
Genes are placed on KEGG's reference pathway by orthology. The organism may not use every step.
Only part of this genome's gene assignments is listed here.
Class: Pathway map

## Deoxyribonucleotide biosynthesis, ADP/GDP/CDP/UDP => dATP/dGTP/dCTP/dUTP (module M00053, complete in this genome)
1. ADP => dADP. dADP + Thioredoxin disulfide + H2O <=> Thioredoxin + ADP (R02017, EC 1.17.4.1). Catalysed by ribonucleoside-diphosphate reductase alpha chain: nrdA (RQP59_16365), nrdE (RQP59_18270); ribonucleoside-diphosphate reductase beta chain: nrdB (RQP59_16370), nrdF (RQP59_18275).
2. dADP <=> dATP. ATP + dADP <=> ADP + dATP (R01137, EC 2.7.4.6). Catalysed by nucleoside-diphosphate kinase: ndk (RQP59_17580).
3. New starting compound: GDP => dGDP. dGDP + Thioredoxin disulfide + H2O <=> GDP + Thioredoxin (R02019, EC 1.17.4.1). Catalysed by ribonucleoside-diphosphate reductase alpha chain: nrdA, nrdE; ribonucleoside-diphosphate reductase beta chain: nrdB, nrdF.
4. dGDP <=> dGTP. ATP + dGDP <=> ADP + dGTP (R01857, EC 2.7.4.6). Catalysed by nucleoside-diphosphate kinase: ndk.
5. New starting compound: CDP => dCDP. dCDP + Thioredoxin disulfide + H2O <=> Thioredoxin + CDP (R02024, EC 1.17.4.1). Catalysed by ribonucleoside-diphosphate reductase alpha chain: nrdA, nrdE; ribonucleoside-diphosphate reductase beta chain: nrdB, nrdF.
6. dCDP <=> dCTP. ATP + dCDP <=> ADP + dCTP (R02326, EC 2.7.4.6). Catalysed by nucleoside-diphosphate kinase: ndk.
7. New starting compound: UDP <=> dUDP. dUDP + Thioredoxin disulfide + H2O <=> Thioredoxin + UDP (R02018, EC 1.17.4.1). Catalysed by ribonucleoside-diphosphate reductase alpha chain: nrdA, nrdE; ribonucleoside-diphosphate reductase beta chain: nrdB, nrdF.
8. dUDP <=> dUTP. ATP + dUDP <=> ADP + dUTP (R02331, EC 2.7.4.6). Catalysed by nucleoside-diphosphate kinase: ndk.

## Pyrimidine deoxyribonucleotide biosynthesis, UDP => dTTP (module M00938, complete in this genome)
1. UDP <=> dUDP. Reaction R02018 (nrdA, nrdE, nrdB, nrdF), as in step 7 of module M00053.
2. dUDP <=> dUTP. Reaction R02331 (ndk), as in step 8 of module M00053.
3. dUTP => dUMP. dUTP + H2O <=> dUMP + Diphosphate (R02100, EC 3.6.1.23). Catalysed by dUTP diphosphatase: dut (RQP59_00545).
4. dUMP => dTMP. dUMP + 5,10-Methylenetetrahydrofolate <=> Dihydrofolate + dTMP (R02101, EC 2.1.1.45). Catalysed by thymidylate synthase: thyA (RQP59_18945).
5. dTMP => dTDP. ATP + dTMP <=> ADP + dTDP (R02094, EC 2.7.4.9). Catalysed by dTMP kinase: tmk (RQP59_08905).
6. dTDP <=> dTTP. ATP + dTDP <=> ADP + dTTP (R02093, EC 2.7.4.6). Catalysed by nucleoside-diphosphate kinase: ndk.

## Pyrimidine ribonucleotide biosynthesis, UMP => UDP/UTP,CDP/CTP (module M00052, complete in this genome)
1. UMP <=> UDP. ATP + UMP <=> ADP + UDP (R00158, EC 2.7.4.22). Catalysed by uridylate kinase: pyrH (RQP59_04545).
2. UDP <=> UTP. ATP + UDP <=> ADP + UTP (R00156, EC 2.7.4.6). Catalysed by nucleoside-diphosphate kinase: ndk.
3. UTP => CTP. ATP + UTP + Ammonia <=> ADP + Orthophosphate + CTP (R00571, EC 6.3.4.2). Catalysed by CTP synthase: pyrG (RQP59_18750). Alternatively: ATP + UTP + L-Glutamine + H2O <=> ADP + Orthophosphate + CTP + L-Glutamate (R00573, EC 6.3.4.2). Catalysed by CTP synthase: pyrG.
4. CTP <=> CDP. ATP + CDP <=> ADP + CTP (R00570, EC 2.7.4.6). Catalysed by nucleoside-diphosphate kinase: ndk.

## Adenine ribonucleotide biosynthesis, IMP => ADP,ATP (module M00049, complete in this genome)
1. IMP => N6-(1,2-Dicarboxyethyl)-AMP. Reaction R01135.
2. N6-(1,2-Dicarboxyethyl)-AMP => AMP. N6-(1,2-Dicarboxyethyl)-AMP <=> Fumarate + AMP (R01083, EC 4.3.2.2). Catalysed by adenylosuccinate lyase: purB (RQP59_09070).
3. AMP <=> ADP. ATP + AMP <=> 2 ADP (R00127, EC 2.7.4.3). Catalysed by adenylate kinase: adk (RQP59_05575).
4. ADP <=> ATP. ATP + NDP <=> ADP + Nucleoside triphosphate (R00331, EC 2.7.4.6). Catalysed by nucleoside-diphosphate kinase: ndk.

## Adenine ribonucleotide degradation, AMP => Urate (module M00958, partly present)
1. AMP => IMP. Reaction R00181.
2. IMP => Inosine. IMP + H2O <=> Inosine + Orthophosphate (R01126, EC 3.1.3.5, 3.1.3.-). Catalysed by 5'-nucleotidase: nagD (RQP59_06520); 5'/3'-nucleotidase: surE (RQP59_18645); 5'-nucleotidase / UDP-sugar diphosphatase: ushA (RQP59_05600); GMP/IMP 5'-nucleotidase: yrfG (RQP59_21900).
3. From the substrate of step 1: AMP => Adenosine. AMP + H2O <=> Adenosine + Orthophosphate (R00183, EC 3.1.3.5). Catalysed by 5'-nucleotidase: nagD; 5'/3'-nucleotidase: surE; 5'-nucleotidase / UDP-sugar diphosphatase: ushA.
4. Adenosine => Inosine. Adenosine + H2O <=> Inosine + Ammonia (R01560, EC 3.5.4.4). Catalysed by adenosine deaminase: add (RQP59_10040).
5. Inosine <=> Hypoxanthine. Inosine + Orthophosphate <=> Hypoxanthine + alpha-D-Ribose 1-phosphate (R01863, EC 2.4.2.1). Catalysed by purine-nucleoside phosphorylase: xapA (RQP59_17100); purine-nucleoside phosphorylase: deoD (RQP59_03645); purine/pyrimidine-nucleoside phosphorylase: ppnP (RQP59_05090).
6. Hypoxanthine => Xanthine. Reaction R01768 or R01769.
7. Xanthine => Urate. Reaction R02103 or R02107.

## Guanine ribonucleotide biosynthesis, IMP => GDP,GTP (module M00050, partly present)
1. IMP => Xanthosine 5'-phosphate. IMP + NAD+ + H2O <=> Xanthosine 5'-phosphate + NADH + H+ (R01130, EC 1.1.1.205). Catalysed by IMP dehydrogenase: guaB (RQP59_17510).
2. Xanthosine 5'-phosphate => GMP. Reaction R01230 or R01231.
3. GMP <=> GDP. ATP + GMP <=> ADP + GDP (R00332, EC 2.7.4.8). Catalysed by guanylate kinase: gmk (RQP59_00510).
4. GDP <=> GTP. ATP + GDP <=> ADP + GTP (R00330, EC 2.7.4.6). Catalysed by nucleoside-diphosphate kinase: ndk.

## Guanine ribonucleotide degradation, GMP => Urate (module M00959, partly present)
1. GMP => Guanosine. GMP + H2O <=> Guanosine + Orthophosphate (R01227, EC 3.1.3.5, 3.1.3.-). Catalysed by 5'-nucleotidase: nagD; 5'/3'-nucleotidase: surE; 5'-nucleotidase / UDP-sugar diphosphatase: ushA; GMP/IMP 5'-nucleotidase: yrfG.
2. Guanosine <=> Guanine. Guanosine + Orthophosphate <=> Guanine + alpha-D-Ribose 1-phosphate (R02147, EC 2.4.2.1). Catalysed by purine-nucleoside phosphorylase: xapA; purine-nucleoside phosphorylase: deoD; purine/pyrimidine-nucleoside phosphorylase: ppnP.
3. Guanine => Xanthine. Guanine + H2O <=> Xanthine + Ammonia (R01676, EC 3.5.4.3). Catalysed by guanine deaminase: guaD (RQP59_08275).
4. Xanthine => Urate. Reaction R02103 or R02107.

## Further reactions
* AMP => Adenine. AMP + H2O <=> Adenine + D-Ribose 5-phosphate (R00182, EC 3.2.2.4). Catalysed by AMP nucleosidase: RQP59_15405; pyrimidine/purine-5'-nucleotide nucleosidase: ppnN (RQP59_18820).
* Adenine <=> AMP. AMP + Diphosphate <=> Adenine + 5-Phospho-alpha-D-ribose 1-diphosphate (R00190, EC 2.4.2.7). Catalysed by adenine phosphoribosyltransferase: apt (RQP59_05550).
* Hypoxanthine => IMP. IMP + Diphosphate <=> Hypoxanthine + 5-Phospho-alpha-D-ribose 1-diphosphate (R01132, EC 2.4.2.8). Catalysed by hypoxanthine phosphoribosyltransferase: hpt (RQP59_04305).
* dGTP => Deoxyguanosine. dGTP + H2O <=> Deoxyguanosine + Triphosphate (R01856, EC 3.1.5.1). Catalysed by dGTPase: dgt (RQP59_04495).
* dGMP => Deoxyguanosine. dGMP + H2O <=> Deoxyguanosine + Orthophosphate (R01968, EC 3.1.3.5, 3.1.3.89). Catalysed by 5'-nucleotidase: nagD; 5'/3'-nucleotidase: surE; 5'-deoxynucleotidase: yfbR (RQP59_16565); 5'-nucleotidase / UDP-sugar diphosphatase: ushA.
* Deoxyguanosine <=> Guanine. Deoxyguanosine + Orthophosphate <=> Guanine + 2-Deoxy-D-ribose 1-phosphate (R01969, EC 2.4.2.1). Catalysed by purine-nucleoside phosphorylase: xapA; purine-nucleoside phosphorylase: deoD.
* Guanine => GMP. GMP + Diphosphate <=> Guanine + 5-Phospho-alpha-D-ribose 1-diphosphate (R01229, EC 2.4.2.22, 2.4.2.8). Catalysed by hypoxanthine phosphoribosyltransferase: hpt; xanthine phosphoribosyltransferase: gpt (RQP59_04890).
* dGMP <=> dGDP. ATP + dGMP <=> ADP + dGDP (R02090, EC 2.7.4.8). Catalysed by guanylate kinase: gmk.
* CMP => Cytosine. CMP + H2O <=> Cytosine + D-Ribose 5-phosphate (R00510, EC 3.2.2.10). Catalysed by pyrimidine/purine-5'-nucleotide nucleosidase: ppnN.
* Uracil => UMP. UMP + Diphosphate <=> Uracil + 5-Phospho-alpha-D-ribose 1-diphosphate (R00966, EC 2.4.2.9). Catalysed by uracil phosphoribosyltransferase: upp (RQP59_17360).
* UMP => Uridine. UMP + H2O <=> Uridine + Orthophosphate (R00963, EC 3.1.3.5, 3.1.3.-). Catalysed by 5'-nucleotidase: nagD; 5'/3'-nucleotidase: surE; pyrimidine 5'-nucleotidase: yjjG (RQP59_03590); 5'-nucleotidase / UDP-sugar diphosphatase: ushA.
* Uridine => UMP. ATP + Uridine <=> ADP + UMP (R00964, EC 2.7.1.48). Catalysed by uridine kinase: udk (RQP59_15760).
* UMP => Uracil. UMP + H2O <=> Uracil + D-Ribose 5-phosphate (R12955, EC 3.2.2.10). Catalysed by pyrimidine/purine-5'-nucleotide nucleosidase: ppnN.
* Uridine => UMP. GTP + Uridine <=> GDP + UMP (R00968, EC 2.7.1.48). Catalysed by uridine kinase: udk.
* Uridine => Uracil. Uridine + H2O <=> Uracil + D-Ribose (R01080, EC 3.2.2.3, 3.2.2.8). Catalysed by pyrimidine-specific ribonucleoside hydrolase: rihA (RQP59_06425).
* Uridine <=> Uracil. Uridine + Orthophosphate <=> Uracil + alpha-D-Ribose 1-phosphate (R01876, EC 2.4.2.2, 2.4.2.3). Catalysed by uridine phosphorylase: udp (RQP59_22670); purine/pyrimidine-nucleoside phosphorylase: ppnP.
* CMP => Cytidine. CMP + H2O <=> Cytidine + Orthophosphate (R00511, EC 3.1.3.5, 3.1.3.-). Catalysed by 5'-nucleotidase: nagD; 5'/3'-nucleotidase: surE; pyrimidine 5'-nucleotidase: yjjG; 5'-nucleotidase / UDP-sugar diphosphatase: ushA.
* Cytidine => CMP. ATP + Cytidine <=> ADP + CMP (R00513, EC 2.7.1.48). Catalysed by uridine kinase: udk.
* CMP <=> CDP. ATP + CMP <=> ADP + CDP (R00512, EC 2.7.4.25). Catalysed by CMP/dCMP kinase: cmk (RQP59_07820).
* Cytidine => CMP. GTP + Cytidine <=> GDP + CMP (R00517, EC 2.7.1.48). Catalysed by uridine kinase: udk.
* Cytidine => Uridine. Cytidine + H2O <=> Uridine + Ammonia (R01878, EC 3.5.4.5). Catalysed by cytidine deaminase: cdd (RQP59_16060).
* Cytidine => Cytosine. Cytidine + H2O <=> Cytosine + D-Ribose (R02137, EC 3.2.2.8). Catalysed by pyrimidine-specific ribonucleoside hydrolase: rihA.
* Cytidine <=> Cytosine. Cytidine + Orthophosphate <=> Cytosine + alpha-D-Ribose 1-phosphate (R02296, EC 2.4.2.2). Catalysed by purine/pyrimidine-nucleoside phosphorylase: ppnP.
* dUMP => dUDP. ATP + dUMP <=> ADP + dUDP (R02098, EC 2.7.4.9). Catalysed by dTMP kinase: tmk.
* dUMP => Deoxyuridine. dUMP + H2O <=> Deoxyuridine + Orthophosphate (R02102, EC 3.1.3.5, 3.1.3.89, 3.1.3.-). Catalysed by 5'-nucleotidase: nagD; 5'/3'-nucleotidase: surE; 5'-deoxynucleotidase: yfbR; pyrimidine 5'-nucleotidase: yjjG; 5'-nucleotidase / UDP-sugar diphosphatase: ushA.
* Deoxyuridine => dUMP. ATP + Deoxyuridine <=> ADP + dUMP (R02099, EC 2.7.1.21). Catalysed by thymidine kinase: tdk (RQP59_11590).
* dCMP => Deoxycytidine. dCMP + H2O <=> Deoxycytidine + Orthophosphate (R01664, EC 3.1.3.5, 3.1.3.89, 3.1.3.-). Catalysed by 5'-nucleotidase: nagD; 5'/3'-nucleotidase: surE; 5'-deoxynucleotidase: yfbR; pyrimidine 5'-nucleotidase: yjjG; 5'-nucleotidase / UDP-sugar diphosphatase: ushA.
* dCMP <=> dCDP. ATP + dCMP <=> ADP + dCDP (R01665, EC 2.7.4.25). Catalysed by CMP/dCMP kinase: cmk.
* Deoxycytidine => Deoxyuridine. Deoxycytidine + H2O <=> Deoxyuridine + Ammonia (R02485, EC 3.5.4.5). Catalysed by cytidine deaminase: cdd.
* dCTP => dUTP. dCTP + H2O <=> dUTP + Ammonia (R02325, EC 3.5.4.13). Catalysed by dCTP deaminase: dcd (RQP59_15755).
* dTMP => Thymidine. dTMP + H2O <=> Thymidine + Orthophosphate (R01569, EC 3.1.3.5, 3.1.3.89, 3.1.3.-). Catalysed by 5'-nucleotidase: nagD; 5'/3'-nucleotidase: surE; 5'-deoxynucleotidase: yfbR; pyrimidine 5'-nucleotidase: yjjG; 5'-nucleotidase / UDP-sugar diphosphatase: ushA.
* Thymidine => dTMP. ATP + Thymidine <=> ADP + dTMP (R01567, EC 2.7.1.21). Catalysed by thymidine kinase: tdk.
* dTMP => Thymine. dTMP + H2O <=> Thymine + 2-Deoxy-D-ribose 1-phosphate (R12956, EC 3.2.2.10). Catalysed by pyrimidine/purine-5'-nucleotide nucleosidase: ppnN.
* Thymidine <=> Thymine. Thymidine + Orthophosphate <=> Thymine + 2-Deoxy-D-ribose 1-phosphate (R01570, EC 2.4.2.2, 2.4.2.4). Catalysed by thymidine phosphorylase: deoA (RQP59_03635); purine/pyrimidine-nucleoside phosphorylase: ppnP.
* dTTP => dTMP. dTTP + H2O <=> dTMP + Diphosphate (R11323, EC 3.6.1.9). Catalysed by nucleoside triphosphate diphosphatase: mazG (RQP59_18755).
* Adenosine <=> Adenine. Adenosine + Orthophosphate <=> Adenine + alpha-D-Ribose 1-phosphate (R01561, EC 2.4.2.1). Catalysed by purine-nucleoside phosphorylase: xapA; purine-nucleoside phosphorylase: deoD; purine/pyrimidine-nucleoside phosphorylase: ppnP.
* Xanthine => Xanthosine 5'-phosphate. Xanthosine 5'-phosphate + Diphosphate <=> Xanthine + 5-Phospho-alpha-D-ribose 1-diphosphate (R02142, EC 2.4.2.22, 2.4.2.8). Catalysed by hypoxanthine phosphoribosyltransferase: hpt; xanthine phosphoribosyltransferase: gpt.
* Xanthosine 5'-phosphate => Xanthosine. Xanthosine 5'-phosphate + H2O <=> Xanthosine + Orthophosphate (R02719, EC 3.1.3.5). Catalysed by 5'-nucleotidase: nagD; 5'/3'-nucleotidase: surE; 5'-nucleotidase / UDP-sugar diphosphatase: ushA.
* Xanthosine <=> Xanthine. Xanthosine + Orthophosphate <=> Xanthine + alpha-D-Ribose 1-phosphate (R02297, EC 2.4.2.1). Catalysed by purine-nucleoside phosphorylase: xapA; purine-nucleoside phosphorylase: deoD; purine/pyrimidine-nucleoside phosphorylase: ppnP.
* ATP => AMP. ATP + H2O <=> AMP + Diphosphate (R00087, EC 3.6.1.9). Catalysed by nucleoside triphosphate diphosphatase: mazG.
* ATP => dATP. ATP + Formate <=> dATP + CO2 + H2O (R11634, EC 1.1.98.6). Catalysed by ribonucleoside-triphosphate reductase (formate): nrdD (RQP59_02805).
* GTP => GMP. GTP + H2O <=> GMP + Diphosphate (R00426, EC 3.6.1.9). Catalysed by nucleoside triphosphate diphosphatase: mazG.
* GTP => dGTP. GTP + Formate <=> dGTP + CO2 + H2O (R11633, EC 1.1.98.6). Catalysed by ribonucleoside-triphosphate reductase (formate): nrdD.
* UTP => UMP. UTP + H2O <=> UMP + Diphosphate (R00662, EC 3.6.1.9, 3.6.1.-). Catalysed by nucleoside triphosphate diphosphatase: mazG; UTP pyrophosphatase: RQP59_20460.
* UTP => dUTP. UTP + Formate <=> dUTP + CO2 + H2O (R11635, EC 1.1.98.6). Catalysed by ribonucleoside-triphosphate reductase (formate): nrdD.
* CTP => CMP. CTP + H2O <=> CMP + Diphosphate (R00515, EC 3.6.1.9). Catalysed by nucleoside triphosphate diphosphatase: mazG.
* CTP => dCTP. CTP + Formate <=> dCTP + CO2 + H2O (R11636, EC 1.1.98.6). Catalysed by ribonucleoside-triphosphate reductase (formate): nrdD.
* dIDP <=> dITP. ATP + dIDP <=> ADP + dITP (R03530, EC 2.7.4.6). Catalysed by nucleoside-diphosphate kinase: ndk.
* 2'-Deoxyinosine 5'-phosphate => Deoxyinosine. 2'-Deoxyinosine 5'-phosphate + H2O <=> Deoxyinosine + Orthophosphate (R12958, EC 3.1.3.5, 3.1.3.89). Catalysed by 5'-nucleotidase: nagD; 5'/3'-nucleotidase: surE; 5'-deoxynucleotidase: yfbR; 5'-nucleotidase / UDP-sugar diphosphatase: ushA.
* Deoxyinosine <=> Hypoxanthine. Deoxyinosine + Orthophosphate <=> Hypoxanthine + 2-Deoxy-D-ribose 1-phosphate (R02748, EC 2.4.2.1). Catalysed by purine-nucleoside phosphorylase: xapA; purine-nucleoside phosphorylase: deoD.
* XTP => XDP. XTP + H2O <=> XDP + Orthophosphate (R12589, EC 3.6.1.73). Catalysed by inosine/xanthosine triphosphatase: yjjX (RQP59_03730).
* ITP => IDP. ITP + H2O <=> IDP + Orthophosphate (R00719, EC 3.6.1.73). Catalysed by inosine/xanthosine triphosphatase: yjjX.
* IDP <=> ITP. ATP + IDP <=> ADP + ITP (R00722, EC 2.7.4.6). Catalysed by nucleoside-diphosphate kinase: ndk.
* dAMP <=> dADP. ATP + dAMP <=> ADP + dADP (R01547, EC 2.7.4.3). Catalysed by adenylate kinase: adk.
* dAMP => Deoxyadenosine. dAMP + H2O <=> Deoxyadenosine + Orthophosphate (R02088, EC 3.1.3.5, 3.1.3.89). Catalysed by 5'-nucleotidase: nagD; 5'/3'-nucleotidase: surE; 5'-deoxynucleotidase: yfbR; 5'-nucleotidase / UDP-sugar diphosphatase: ushA.
* Deoxyadenosine => Deoxyinosine. Deoxyadenosine + H2O <=> Deoxyinosine + Ammonia (R02556, EC 3.5.4.4). Catalysed by adenosine deaminase: add.
* Deoxyadenosine <=> Adenine. Deoxyadenosine + Orthophosphate <=> Adenine + 2-Deoxy-D-ribose 1-phosphate (R02557, EC 2.4.2.1). Catalysed by purine-nucleoside phosphorylase: xapA; purine-nucleoside phosphorylase: deoD.

## Modules complete in this genome
* Adenine ribonucleotide biosynthesis, IMP => ADP,ATP (M00049)
* Pyrimidine ribonucleotide biosynthesis, UMP => UDP/UTP,CDP/CTP (M00052)
* Deoxyribonucleotide biosynthesis, ADP/GDP/CDP/UDP => dATP/dGTP/dCTP/dUTP (M00053)
* Pyrimidine deoxyribonucleotide biosynthesis, UDP => dTTP (M00938)
